One subsystem of AGORA2 Capnocytophaga sp oral taxon 332 str F0381, a genome-scale metabolic model of Capnocytophaga sp oral taxon 332 str F0381, version 2.01: 3 reactions and 2 genes.

1. 6, 7-Dihydropteridine Reductase, EC 1.5.1.34
   6,7-dihydrobiopterin + H+ + NADH => NAD+ + 5,6,7,8-tetrahydrobiopterin  (cytosol)
   Genes: HMPREF9075_RS02240

2. GTP Cyclohydrolase I, EC 3.5.4.16
   GTP + H2O => 7,8-dihydroneopterin 3-triphosphate(4-) + Formate + H+  (cytosol)
   Genes: HMPREF9075_RS00335

3. NADPH:6, 7-Dihydropteridine Oxidoreductase Ec:1.5.1.34
   6,7-dihydrobiopterin + H+ + NADPH => NADP+ + 5,6,7,8-tetrahydrobiopterin  (cytosol)
   Genes: HMPREF9075_RS02240

Subsystem: Tetrahydrobiopterin metabolism